One subsystem of Latilactobacillus_sakei_ELA214391_testmultiplegenomes (TheMEMOLab/SalmonMicrobialGenomeAtlas_SMGA), a genome-scale metabolic model of Latilactobacillus sakei: 13 reactions and 15 genes.

1. adenylsuccinate lyase, EC 4.3.2.2
   N6-(1,2-Dicarboxyethyl)-AMP <=> AMP + Fumarate  (cytosol)
   Genes: (Latilactobacillus_sakei_ELA214391__testmultiplegenomes.RAST.CDS.722 or Latilactobacillus_sakei_ELA214391__testmultiplegenomes.RAST.CDS.1667) or (Latilactobacillus_sakei_ELA214391__testmultiplegenomes.RAST.CDS.1667 or Latilactobacillus_sakei_ELA214391__testmultiplegenomes.RAST.CDS.722)

2. adenylosuccinate lyase, EC 4.3.2.2
   (S)-2-[5-Amino-1-(5-phospho-D-ribosyl)imidazole-4-carboxamido]succinate <=> 5-Amino-1-(5-Phospho-D-ribosyl)imidazole-4-carboxamide + Fumarate  (cytosol)
   Genes: Latilactobacillus_sakei_ELA214391__testmultiplegenomes.RAST.CDS.1667 or Latilactobacillus_sakei_ELA214391__testmultiplegenomes.RAST.CDS.722

3. Phosphoribosylaminoimidazolecarboxamide Formyltransferase, EC 2.1.2.3
   10-Formyltetrahydrofolate + 5-Amino-1-(5-Phospho-D-ribosyl)imidazole-4-carboxamide <=> 5-Formamido-1-(5-phospho-D-ribosyl)imidazole-4-carboxamide + 5,6,7,8-Tetrahydrofolate  (cytosol)
   Genes: Latilactobacillus_sakei_ELA214391__testmultiplegenomes.RAST.CDS.730

4. IMP Cyclohydrolase, EC 2.1.2.3, 3.5.4.10
   H2O + IMP <=> 5-Formamido-1-(5-phospho-D-ribosyl)imidazole-4-carboxamide  (cytosol)
   Genes: Latilactobacillus_sakei_ELA214391__testmultiplegenomes.RAST.CDS.730

5. 1-(5-Phosphoribosyl)-5-amino-4-imidazolecarboxamide:pyrophosphate phosphoribosyltransferase
   5-Amino-4-imidazolecarboxyamide + 5-Phospho-alpha-D-ribose 1-diphosphate => 5-Amino-1-(5-Phospho-D-ribosyl)imidazole-4-carboxamide + H+ + Diphosphate  (cytosol)
   Genes: Latilactobacillus_sakei_ELA214391__testmultiplegenomes.RAST.CDS.1333

6. phosphoribosylaminoimidazole carboxylase (mutase rxn), EC 5.4.99.18
   5-amino-1-(5-phospho-D-ribosyl)imidazole-4-carboxylate <=> 5-phosphoribosyl-5-carboxyaminoimidazole  (cytosol)
   Genes: Latilactobacillus_sakei_ELA214391__testmultiplegenomes.RAST.CDS.720

7. Glutamine Phosphoribosyldiphosphate Amidotransferase, EC 2.4.2.14
   L-glutamine + H2O + 5-Phospho-alpha-D-ribose 1-diphosphate => L-glutamate + Diphosphate + 5-Phospho-beta-D-ribosylamine  (cytosol)
   Genes: Latilactobacillus_sakei_ELA214391__testmultiplegenomes.RAST.CDS.727

8. phosphoribosylglycinamide synthetase
   ATP + Glycine + 5-Phospho-beta-D-ribosylamine => ADP + N1-(5-Phospho-D-ribosyl)glycinamide + H+ + phosphate  (cytosol)
   Genes: Latilactobacillus_sakei_ELA214391__testmultiplegenomes.RAST.CDS.731

9. phosphoribosylglycinamide formyltransferase, irreversible
   10-Formyltetrahydrofolate + N1-(5-Phospho-D-ribosyl)glycinamide => N2-Formyl-N1-(5-phospho-D-ribosyl)glycinamide + H+ + 5,6,7,8-Tetrahydrofolate  (cytosol)
   Genes: Latilactobacillus_sakei_ELA214391__testmultiplegenomes.RAST.CDS.729

10. Phosphoribosylformylglycinamidine Synthase, EC 6.3.5.3
   ATP + N2-Formyl-N1-(5-phospho-D-ribosyl)glycinamide + L-glutamine + H2O => ADP + 2-(Formamido)-N1-(5-phospho-D-ribosyl)acetamidine + L-glutamate + H+ + phosphate  (cytosol)
   Genes: Latilactobacillus_sakei_ELA214391__testmultiplegenomes.RAST.CDS.724 and Latilactobacillus_sakei_ELA214391__testmultiplegenomes.RAST.CDS.726 and Latilactobacillus_sakei_ELA214391__testmultiplegenomes.RAST.CDS.725

11. phosphoribosylaminoimidazole synthase, EC 6.3.3.1
   ATP + 2-(Formamido)-N1-(5-phospho-D-ribosyl)acetamidine => ADP + 5-amino-1-(5-phospho-D-ribosyl)imidazole + 2 H+ + phosphate  (cytosol)
   Genes: Latilactobacillus_sakei_ELA214391__testmultiplegenomes.RAST.CDS.728

12. phosphoribosylaminoimidazole carboxylase, EC 6.3.4.18
   5-amino-1-(5-phospho-D-ribosyl)imidazole + ATP + Bicarbonate => 5-phosphoribosyl-5-carboxyaminoimidazole + ADP + H+ + phosphate  (cytosol)
   Genes: Latilactobacillus_sakei_ELA214391__testmultiplegenomes.RAST.CDS.1668 or Latilactobacillus_sakei_ELA214391__testmultiplegenomes.RAST.CDS.721

13. phosphoribosylaminoimidazolesuccinocarboxamide synthase, EC 6.3.2.6
   5-amino-1-(5-phospho-D-ribosyl)imidazole-4-carboxylate + L-aspartate + ATP => (S)-2-[5-Amino-1-(5-phospho-D-ribosyl)imidazole-4-carboxamido]succinate + ADP + H+ + phosphate  (cytosol)
   Genes: Latilactobacillus_sakei_ELA214391__testmultiplegenomes.RAST.CDS.723

Genes: Latilactobacillus_sakei_ELA214391__testmultiplegenomes.RAST.CDS.722, Latilactobacillus_sakei_ELA214391__testmultiplegenomes.RAST.CDS.1667, Latilactobacillus_sakei_ELA214391__testmultiplegenomes.RAST.CDS.1333, Latilactobacillus_sakei_ELA214391__testmultiplegenomes.RAST.CDS.730, Latilactobacillus_sakei_ELA214391__testmultiplegenomes.RAST.CDS.1668, Latilactobacillus_sakei_ELA214391__testmultiplegenomes.RAST.CDS.721, Latilactobacillus_sakei_ELA214391__testmultiplegenomes.RAST.CDS.720, Latilactobacillus_sakei_ELA214391__testmultiplegenomes.RAST.CDS.729, Latilactobacillus_sakei_ELA214391__testmultiplegenomes.RAST.CDS.727, Latilactobacillus_sakei_ELA214391__testmultiplegenomes.RAST.CDS.731, Latilactobacillus_sakei_ELA214391__testmultiplegenomes.RAST.CDS.728, Latilactobacillus_sakei_ELA214391__testmultiplegenomes.RAST.CDS.723, Latilactobacillus_sakei_ELA214391__testmultiplegenomes.RAST.CDS.724, Latilactobacillus_sakei_ELA214391__testmultiplegenomes.RAST.CDS.726, Latilactobacillus_sakei_ELA214391__testmultiplegenomes.RAST.CDS.725

Subsystem: Purine synthesis